One subsystem of Lactobacillus parabrevis strain LMG 11984 (Tjmoutinho/Lactobacillus), a genome-scale metabolic model of Levilactobacillus parabrevis: 3 reactions and 7 genes.
The model file names no subsystems; reactions are grouped by the subsystem or pathway that their identifiers have in BiGG, VMH, KEGG or MetaCyc, so a group may be only a fragment of its pathway.

- L-Glutamate ⇌ D-Glutamate in the cytosol. glutamate racemase (EC 5.1.1.3), encoded by 357278_._3_._peg_._1312.
- ATP + D-Glutamate + UDP-N-acetylmuramoyl-L-alanine → ADP + Phosphate + H+ + UDP-N-acetylmuramoyl-L-alanyl-D-glutamate in the cytosol. UDP-N-acetylmuramoyl-L-alanine:D-glutamate ligase(ADP-forming) (EC 6.3.2.9), encoded by 357278_._3_._peg_._204 or 357278_._3_._peg_._2101 or 357278_._3_._peg_._2102 or 357278_._3_._peg_._2103 or 357278_._3_._peg_._2104 or 357278_._3_._peg_._2106.
- ATP + L-Alanine + UDP-MurNAc → ADP + Phosphate + H+ + UDP-N-acetylmuramoyl-L-alanine in the cytosol. UDP-N-acetylmuramate:L-alanine ligase (ADP-forming) (EC 6.3.2.8), no gene assigned.

Genes: 357278_._3_._peg_._204, 357278_._3_._peg_._2101, 357278_._3_._peg_._2102, 357278_._3_._peg_._2103, 357278_._3_._peg_._2104, 357278_._3_._peg_._2106, 357278_._3_._peg_._1312

Subsystem: D-Glutamine and D-glutamate metabolism